STARCH AND SUCROSE METABOLISM in an organism or community that the file does not name
Subsystem of Reduced_model_CF_WT_P6_Bio142 (LewisLabUCSD/iCHO3K), a genome-scale metabolic model of an organism or community that the file does not name. It holds 9 reactions and 9 genes.

1. UDPglucose 6-dehydrogenase, EC 1.1.1.22
   h2o + 2 NAD+ + udpglucose => 3 H+ + 2 NADH + udp-d-glucuronate  (cytosol)
   Genes: LOC100767827

2. glycogenin self-glucosylation
   8 udpglucose + tyr-194 of apo-glycogenin protein (primer for glycogen synthesis) => 8 H+ + 8 udp c9h11n2o12p2 + primed glycogenin (glycogenin-8[1,4-glc])  (cytosol)
   Genes: (Gyg1 and Gys2) or (Gyg1 and Gys1)

3. glycogen synthase (ggn -> glygn1)
   3 udpglucose + primed glycogenin (glycogenin-8[1,4-glc]) => 3 H+ + 3 udp c9h11n2o12p2 + glycogen, structure 1 (glycogenin-11[1,4-glc])  (cytosol)
   Genes: (Gyg1 and Gys2) or (Gyg1 and Gys1)

4. 1,4-alpha-glucan branching enzyme (glygn1 -> glygn2)
   glycogen, structure 1 (glycogenin-11[1,4-glc]) => glycogen, structure 2 (glycogenin-1,6-{7[1,4-glc], 4[1,4-glc]})  (cytosol)
   Genes: Gbe1

5. glycogen phosphorylase (glygn2 -> dxtrn)
   3 phosphate + glycogen, structure 2 (glycogenin-1,6-{7[1,4-glc], 4[1,4-glc]}) => 3 d-glucose 1-phosphate + phosphorylase-limit dextrin (glycogenin-1,6{4[1,4-glc], 4[1,4-glc]})  (cytosol)
   Genes: Pygl or Pygb or Pygm

6. glycogen debranching enzyme
   h2o + phosphorylase-limit dextrin (glycogenin-1,6{4[1,4-glc], 4[1,4-glc]}) => d-glucose + glycogen, structure 3 (glycogenin-7[1,4-glc])  (cytosol)
   Genes: Agl

7. Glycogen Phosphorylase (Amyls -> Glc-D)
   7 h2o + glycogen, structure 3 (glycogenin-7[1,4-glc]) => 7 d-glucose + tyr-194 of apo-glycogenin protein (primer for glycogen synthesis)  (cytosol)
   Genes: Pygb or Pygl or Pygm

8. glycogen phosphorylase (amyls -> glc-D)
   7 phosphate + glycogen, structure 3 (glycogenin-7[1,4-glc]) => 7 d-glucose 1-phosphate + tyr-194 of apo-glycogenin protein (primer for glycogen synthesis)  (cytosol)
   Genes: Pygl or Pygb or Pygm

9. Glycogen Phosphorylase
   7 phosphate + glycogen, structure 3 (glycogenin-7[1,4-glc]) => 7 d-glucose 1-phosphate + primed glycogenin (glycogenin-8[1,4-glc])  (cytosol)
   Genes: Pygb or Pygl or Pygm